Cardiolipin Biosynthesis CL(a-15:0/i-18:0/i-22:0/i-24:0) (PW480197)

Organism: Homo sapiens
Category: Metabolic

Description
Cardiolipin (CL) is an important component of the inner mitochondrial membrane where it constitutes about 20% of the total lipid composition. It is essential for the optimal function of numerous enzymes that are involved in mitochondrial energy metabolism (Wikipedia). Cardiolipin biosynthesis occurs mainly in the mitochondria, but there also exists an alternative synthesis route for CDP-diacylglycerol that takes place in the endoplasmic reticulum. This second route may supplement this pathway. All membrane-localized enzymes are coloured dark green in the image. First, dihydroxyacetone phosphate (or glycerone phosphate) from glycolysis is used by the cytosolic enzyme glycerol-3-phosphate dehydrogenase [NAD(+)] to synthesize sn-glycerol 3-phosphate. Second, the mitochondrial outer membrane enzyme glycerol-3-phosphate acyltransferase esterifies an acyl-group to the sn-1 position of sn-glycerol 3-phosphate to form 1-acyl-sn-glycerol 3-phosphate (lysophosphatidic acid or LPA). Third, the enzyme 1-acyl-sn-glycerol-3-phosphate acyltransferase converts LPA into phosphatidic acid (PA or 1,2-diacyl-sn-glycerol 3-phosphate) by esterifying an acyl-group to the sn-2 position of the glycerol backbone. PA is then transferred to the inner mitochondrial membrane to continue cardiolipin synthesis. Fourth, magnesium-dependent phosphatidate cytidylyltransferase catalyzes the conversion of PA into CDP-diacylglycerol. Fifth, CDP-diacylglycerol--glycerol-3-phosphate 3-phosphatidyltransferase synthesizes phosphatidylglycerophosphate (PGP). Sixth, phosphatidylglycerophosphatase and protein-tyrosine phosphatase dephosphorylates PGP to form phosphatidylglycerol (PG). Last, cardiolipin synthase catalyzes the synthesis of cardiolipin by transferring a phosphatidyl group from a second CDP-diacylglycerol to PG. It requires a divalent metal cation cofactor.

Proteins
Glycerol-3-phosphate dehydrogenase [NAD(+)], cytoplasmic (GPD1, P21695); 1-Acyl-sn-glycerol-3-phosphate acyltransferase epsilon (AGPAT5, Q9NUQ2); Phosphatidate cytidylyltransferase 2 (CDS2, O95674); CDP-diacylglycerol--glycerol-3-phosphate 3-phosphatidyltransferase, mitochondrial (PGS1, Q32NB8); Phosphatidylglycerophosphatase and protein-tyrosine phosphatase 1 (PTPMT1, Q8WUK0); Cardiolipin synthase (CRLS1, Q9UJA2); Glycerol-3-phosphate acyltransferase

Genes in the diagram
GPAM

Metabolites
Anteisopentadecanoyl-CoA; CDP-DG(a-15:0/i-18:0); CDP-DG(i-22:0/i-24:0); Coenzyme A; Cytidine monophosphate; Cytidine triphosphate; Dihydroxyacetone phosphate; Glycerol 3-phosphate; Hydrogen Ion; Isooctadecanoyl-CoA; NAD; NADH; PG(16:0/16:0); Phosphate; Pyrophosphate; Water

Reactions among these elements
1. Dihydroxyacetone phosphate + NADH => Glycerol 3-phosphate + NAD; catalysed by Glycerol-3-phosphate dehydrogenase [NAD(+)], cytoplasmic (GPD1)

References
PMID 16678169, PMID 21173190, PMID 16460752